AGORA2 Cutibacterium acnes 266: Flavonoid, isoflavonoid, and polyphenol metabolism
Organism: Cutibacterium acnes 266
18 reactions and 19 genes.

1. S-Adenosyl-L-methionine:zymosterol C-methyltransferase (AMZMT)
   S-Adenosyl-L-methionine + zymosterol <-> S-Adenosyl-L-homocysteine + Fecosterol + H+  (cytosol)
   Genes: PAZ_RS08290 or WP_002516154.1

2. S-Adenosyl-L-methionine: Cycloartenol Methyltransferase (CARTNLMT)
   S-Adenosyl-L-methionine + Cycloartenol <-> 24-Methylenecycloartanol + S-Adenosyl-L-homocysteine + H+  (cytosol)
   Genes: WP_002516154.1 or PAZ_RS08290

3. UDP-glucose:1,2-diacyl-3-O-(alpha-D-glucopyranosyl)-sn-glycerol (1->2) glucosyltransferase (DAGGT)
   1,2-Diacyl-3-O-(alpha-D-glucopyranosyl)-sn-glycerol + UDPglucose <-> 1,2-Diacyl-3-O-(alpha-D-glucopyranosyl(1->2)-O-alpha-D- glucopyranosyl)sn-glycerol + H+ + UDP  (cytosol)
   Genes: WP_002515765.1

4. Deoxylimonate A-ring-lactonohydrolase (DOLH)
   Deoxylimonate + H2O <-> Deoxylimononic acid D-ring-lactone + H+  (cytosol)
   Genes: PAZ_RS09770 or WP_002515422.1 or WP_002518388.1 or PAZ_RS03045 or WP_073842121.1 or PAZ_RS03040

5. Gamma-Coniceine reductase (GCNCNR)
   gamma-Coniceine + NADPH <-> Coniine + NADP+  (cytosol)
   Genes: WP_002515153.1

6. hydroxycinnamoyl-CoA:anthocyanidin 3,5-diglucoside 5-O-glucoside-6-O-hydroxycinnamoyltransferase (HCCOAHCLT)
   Caffeoyl-CoA + Pelargonidin 3,5-di-beta-D-glucoside <-> CoA + H+ + Pelargonidin 3-glucoside 5-caffeoylglucoside  (cytosol)
   Genes: PAZ_RS02695 or PAZ_RS04600

7. hydroxycinnamoyl-CoA:anthocyanidin 3,5-diglucoside 5-O-glucoside-6-O-hydroxycinnamoyltransferase (HCCOAHCMLT)
   Caffeoyl-CoA + Delphinidin 3,5-diglucoside <-> CoA + Delphinidin 3-glucoside 5-caffoyl-glucoside + H+  (cytosol)
   Genes: PAZ_RS02695 or PAZ_RS04600

8. hydroxycinnamoyl-CoA:anthocyanidin 3,5-diglucoside 5-O-glucoside-6-O-hydroxycinnamoyltransferase (HCCOAHCT)
   4-coumaroyl-CoA(4-) + Pelargonidin 3,5-di-beta-D-glucoside <-> Pelargonidin 3-O-beta-D-glucoside 5-O-(6-coumaroyl-beta-D-glucoside) + CoA  (cytosol)
   Genes: PAZ_RS04600 or PAZ_RS02695

9. hydroxycinnamoyl-CoA:anthocyanidin 3,5-diglucoside 5-O-glucoside-6-O-hydroxycinnamoyltransferase (HCLCOAHCT)
   4-coumaroyl-CoA(4-) + Delphinidin 3,5-diglucoside <-> Delphinidin 3-O-beta-D-glucoside 5-O-(6-coumaroyl-beta-D-glucoside) + CoA  (cytosol)
   Genes: PAZ_RS02695 or PAZ_RS04600

10. hydroxycinnamoyl-CoA:anthocyanidin 3,5-diglucoside 5-O-glucoside-6-O-hydroxycinnamoyltransferase (HCMLCOAHCLT)
   Caffeoyl-CoA + Cyanin <-> Cyanidin 3-glucoside 5-caffeoylglucoside + CoA + H+  (cytosol)
   Genes: PAZ_RS04600 or PAZ_RS02695

11. hydroxycinnamoyl-CoA:anthocyanidin 3,5-diglucoside 5-O-glucoside-6-O-hydroxycinnamoyltransferase (HCMLCOAHCT)
   4-coumaroyl-CoA(4-) + Cyanin <-> Cyanidin 3-O-beta-D-glucoside 5-O-(6-coumaroyl-beta-D-glucoside) + CoA  (cytosol)
   Genes: PAZ_RS04600 or PAZ_RS02695

12. 2-hydroxy-2,3-dihydrodaidzein:NADP+ 2-oxidoreductase (HDHOR)
   2-Hydroxydihydrodaidzein + NADP+ <-> 2-Hydroxydaidzein + H+ + NADPH  (cytosol)
   Genes: WP_002515063.1

13. Malonyl-CoA:anthranilate N-malonyltransferase (MCOAMT)
   anthranilate + Malonyl-CoA <-> CoA + N-Malonylanthranilate  (cytosol)
   Genes: WP_002515195.1 or PAZ_RS03225

14. (R)-mandelate:NAD+ 2-oxidoreductase (MNDLTOR)
   NAD+ + (R)-Mandelate <-> Benzoylformate + H+ + NADH  (cytosol)
   Genes: WP_011183651.1 or PAZ_RS01640

15. (R)-(+)-Citronellal:NAD+ Oxidoreductase (RCTRNLOR)
   H2O + NAD+ + (R)-(+)-Citronellal <-> Citronellate + 2 H+ + NADH  (cytosol)
   Genes: WP_011183651.1 or PAZ_RS01640

16. (S)-(-)-Citronellal:NAD+ Oxidoreductase (SCTRNLOR)
   H2O + NAD+ + (S)-3,7-Dimethyloct-6-enal <-> Citronellate + 2 H+ + NADH  (cytosol)
   Genes: PAZ_RS01640 or WP_011183651.1

17. violaxanthin-neoxanthin isomerase (epoxide-opening) (VXNTHNNI)
   Violaxanthin <-> Neoxanthin  (cytosol)
   Genes: WP_002517204.1 or PAZ_RS01865

18. violaxanthin-neoxanthin isomerase (epoxide-opening) (VXTHNNXI)
   9-cis-Neoxanthin <-> 9-cis-Violaxanthin  (cytosol)
   Genes: PAZ_RS01865 or WP_002517204.1